iMK_draft06 (jdtibochab/sensitivityAnalysis): Galactose metabolism
Organism: an organism or community that the file does not name
4 reactions and 8 genes.
The model file names no subsystems; reactions are grouped by the subsystem or pathway that their identifiers have in BiGG, VMH, KEGG or MetaCyc, so a group may be only a fragment of its pathway.

1. UDP-Glucose-Pyrophosphorylase/Phosphoglucomutase fusion protein
   D-Glucose 6-phosphate + H+ + UTP C9H11N2O15P3 => Diphosphate + UDPglucose  (cytosol)
   Genes: CylT000923-RA or CylT005107-RA or CylT007358-RA or CylT010831-RA or CylT014320-RA or CylT016978-RA
   Note: Reaction included by getModelFromHomology

2. B-galactosidase, extracellular, EC 3.2.1.108, 3.2.1.23
   H2O + Lactose => D-Glucose + D-Galactose  (extracellular space)
   Genes: CylT018128-RA or CylT026090-RA

3. B-galactosidase,lysosomal, EC 3.2.1.108, 3.2.1.23
   H2O + Lactose => D-Galactose + D-Glucose  (compartment l)
   Genes: CylT018128-RA or CylT026090-RA

4. Lactose galactohydrolase, EC 3.2.1.108, 3.2.1.23
   H2O + Lactose => D-Galactose + Alpha-D-glucose  (chloroplast)
   Genes: CylT018128-RA or CylT026090-RA

Genes: CylT000923-RA, CylT005107-RA, CylT007358-RA, CylT010831-RA, CylT014320-RA, CylT016978-RA, CylT018128-RA, CylT026090-RA